Pathway: Microbial metabolism in diverse environments - Salmonella enterica subsp. enterica serovar Typhimurium T000240 (part 2 of 2)
KEGG pathway sem01120
Organism: Salmonella enterica subsp. enterica serovar Typhimurium T000240 (Prokaryotes > Bacteria > Enterobacteria > Salmonella)
Genes are placed on KEGG's reference pathway by orthology. The organism may not use every step.

Further reactions
- 4-Aminobutanoate <=> Succinate semialdehyde. 4-Aminobutanoate + 2-Oxoglutarate <=> Succinate semialdehyde + L-Glutamate (R01648, EC 2.6.1.19). Catalysed by 4-aminobutyrate aminotransferase / (S)-3-amino-2-methylpropionate transaminase / 5-aminovalerate transaminase: STMDT12_C28450.
- L-Glutamate <=> L-Glutamyl-tRNA(Glu). tRNA(Glu) + L-Glutamate + ATP <=> L-Glutamyl-tRNA(Glu) + Diphosphate + AMP (R05578, EC 6.1.1.17). Catalysed by glutamyl-tRNA synthetase: gltX (STMDT12_C24360).
- L-Glutamyl-tRNA(Glu) <=> (S)-4-Amino-5-oxopentanoate. L-Glutamyl-tRNA(Glu) + NADPH + H+ <=> (S)-4-Amino-5-oxopentanoate + tRNA(Glu) + NADP+ (R04109, EC 1.2.1.70). Catalysed by glutamyl-tRNA reductase: hemA (STMDT12_C17970).
- (S)-4-Amino-5-oxopentanoate <=> 5-Aminolevulinate. 5-Aminolevulinate <=> (S)-4-Amino-5-oxopentanoate (R02272, EC 5.4.3.8). Catalysed by glutamate-1-semialdehyde 2,1-aminomutase: STMDT12_C02030.
- 5-Aminolevulinate <=> Porphobilinogen. 2 5-Aminolevulinate <=> Porphobilinogen + 2 H2O (R00036, EC 4.2.1.24). Catalysed by porphobilinogen synthase: STMDT12_C04340.
- Porphobilinogen <=> Hydroxymethylbilane. 4 Porphobilinogen + H2O <=> Hydroxymethylbilane + 4 Ammonia (R00084, EC 2.5.1.61). Catalysed by hydroxymethylbilane synthase: hemC (STMDT12_C40880).
- Hydroxymethylbilane <=> Uroporphyrinogen III. Hydroxymethylbilane <=> Uroporphyrinogen III + H2O (R03165, EC 4.2.1.75). Catalysed by uroporphyrinogen-III synthase: hemD (STMDT12_C40870).
- Uroporphyrinogen III <=> Precorrin 2. 2 S-Adenosyl-L-methionine + Uroporphyrinogen III <=> 2 S-Adenosyl-L-homocysteine + Precorrin 2 (R03194, EC 2.1.1.107). Catalysed by uroporphyrin-III C-methyltransferase / precorrin-2 dehydrogenase / sirohydrochlorin ferrochelatase: cysG (STMDT12_C35320); uroporphyrin-III C-methyltransferase: STMDT12_C40860.
- Precorrin 2 <=> Sirohydrochlorin. Precorrin 2 + NAD+ <=> Sirohydrochlorin + NADH + H+ (R03947, EC 1.3.1.76). Catalysed by uroporphyrin-III C-methyltransferase / precorrin-2 dehydrogenase / sirohydrochlorin ferrochelatase: cysG.
- Isocitrate <=> Glyoxylate. Isocitrate <=> Succinate + Glyoxylate (R00479, EC 4.1.3.1). Catalysed by isocitrate/methylisocitrate lyase: STMDT12_C43170.
- 3-Phospho-D-glycerate <=> 3-Phosphonooxypyruvate. 3-Phospho-D-glycerate + NAD+ <=> 3-Phosphonooxypyruvate + NADH + H+ (R01513, EC 1.1.1.95). Catalysed by D-3-phosphoglycerate dehydrogenase / 2-oxoglutarate reductase: STMDT12_C31150.
- Glycerone phosphate <=> Methylglyoxal. Glycerone phosphate <=> Methylglyoxal + Orthophosphate (R01016, EC 4.2.3.3). Catalysed by methylglyoxal synthase: mgsA (STMDT12_C10980).
- D-Ribose 5-phosphate <=> 5-Phospho-alpha-D-ribose 1-diphosphate. ATP + D-Ribose 5-phosphate <=> AMP + 5-Phospho-alpha-D-ribose 1-diphosphate (R01049, EC 2.7.6.1). Catalysed by ribose-phosphate pyrophosphokinase: STMDT12_C18010.
- L-Lysine <=> N6-Hydroxy-L-lysine. L-Lysine + Oxygen + NADPH + H+ <=> N6-Hydroxy-L-lysine + NADP+ + H2O (R00448, EC 1.14.13.59). Catalysed by lysine N6-hydroxylase: STMDT12_C38540.
- N6-Hydroxy-L-lysine <=> N6-Acetyl-N6-hydroxy-L-lysine. Acetyl-CoA + N6-Hydroxy-L-lysine <=> CoA + N6-Acetyl-N6-hydroxy-L-lysine (R03168, EC 2.3.1.102). Catalysed by acetyl CoA:N6-hydroxylysine acetyl transferase: STMDT12_C38560.
- N6-Acetyl-N6-hydroxy-L-lysine <=> N2-Citryl-N6-acetyl-N6-hydroxy-L-lysine. Citrate + N6-Acetyl-N6-hydroxy-L-lysine + ATP <=> N2-Citryl-N6-acetyl-N6-hydroxy-L-lysine + AMP + Diphosphate (R10090, EC 6.3.2.38). Catalysed by N2-citryl-N6-acetyl-N6-hydroxylysine synthase: STMDT12_C38570.
- N2-Citryl-N6-acetyl-N6-hydroxy-L-lysine <=> Aerobactin. N2-Citryl-N6-acetyl-N6-hydroxy-L-lysine + N6-Acetyl-N6-hydroxy-L-lysine + ATP <=> Aerobactin + AMP + Diphosphate (R10091, EC 6.3.2.39). Catalysed by aerobactin synthase: STMDT12_C38550.
- Glutaconyl-1-CoA <=> Crotonoyl-CoA. Glutaconyl-1-CoA <=> Crotonoyl-CoA + CO2 (R03028, EC 1.3.8.6, 7.2.4.5). Catalysed by carboxybiotin decarboxylase: STMDT12_C00550, STMDT12_C08210, STMDT12_C34090.
- L-Serine <=> O-Acetyl-L-serine. L-Serine + Acetyl-CoA <=> O-Acetyl-L-serine + CoA (R00586, EC 2.3.1.30). Catalysed by serine O-acetyltransferase: cysE (STMDT12_C37560).
- Hydrogen sulfide + O-Acetyl-L-serine <=> Acetate + L-Cysteine. O-Acetyl-L-serine + Hydrogen sulfide <=> L-Cysteine + Acetate (R00897, EC 2.5.1.47). Catalysed by cysteine synthase: STMDT12_C05220, STMDT12_C24480.
- L-Serine <=> 5,10-Methylenetetrahydromethanopterin. L-Serine + 5,6,7,8-Tetrahydromethanopterin <=> 5,10-Methylenetetrahydromethanopterin + Glycine + H2O (R09099, EC 2.1.2.1). Catalysed by glycine hydroxymethyltransferase: glyA.
- 2-Phospho-D-glycerate <=> 3-Phospho-D-glycerate (R01518, EC 5.4.2.11, 5.4.2.12). Catalysed by 2,3-bisphosphoglycerate-dependent phosphoglycerate mutase: gpmA (STMDT12_C08250); 2,3-bisphosphoglycerate-independent phosphoglycerate mutase: STMDT12_C37610; 2,3-bisphosphoglycerate-dependent phosphoglycerate mutase: STMDT12_C47100.
- alpha-D-Glucose 6-phosphate <=> beta-D-Fructose 6-phosphate (R02740, EC 5.3.1.9). Catalysed by glucose-6-phosphate isomerase: pgi; glucose-6-phosphate isomerase, archaeal: STMDT12_C28090.
- 4-Maleylacetoacetate <=> 4-Fumarylacetoacetate (R03181, EC 5.2.1.2). Catalysed by maleylacetoacetate isomerase: STMDT12_C21970.
- 2,5-Dihydroxybenzoate <=> Maleylpyruvate. 2,5-Dihydroxybenzoate + Oxygen <=> Maleylpyruvate (R02656, EC 1.13.11.4). Catalysed by gentisate 1,2-dioxygenase: STMDT12_C21990.
- 3-Fumarylpyruvate <=> Fumarate + Pyruvate. 3-Fumarylpyruvate + H2O <=> Fumarate + Pyruvate (R01085, EC 3.7.1.20). Catalysed by fumarylpyruvate hydrolase: STMDT12_C21980.
- 4-Hydroxybenzoate <=> Phenol. 4-Hydroxybenzoate <=> Phenol + CO2 (R01238, EC 4.1.1.61). Catalysed by vanillate/4-hydroxybenzoate decarboxylase subunit C: STMDT12_C29710; flavin prenyltransferase: STMDT12_C23780, STMDT12_C29700; vanillate/4-hydroxybenzoate decarboxylase subunit D: STMDT12_C29720.
- Formate <=> CO2. Formate + NAD+ <=> H+ + CO2 + NADH (R00519, EC 1.17.1.9). Catalysed by formate dehydrogenase major subunit: STMDT12_C41820; formate dehydrogenase iron-sulfur subunit: STMDT12_C41810; formate dehydrogenase subunit gamma: STMDT12_C41800.
- 3-Hydroxybenzoate <=> 2,5-Dihydroxybenzoate. 3-Hydroxybenzoate + Oxygen + NADH + H+ <=> 2,5-Dihydroxybenzoate + NAD+ + H2O (R02589, EC 1.14.13.24). Catalysed by 3-hydroxybenzoate 6-monooxygenase: STMDT12_C21960.
- S-(Hydroxymethyl)glutathione <=> S-Formylglutathione. S-(Hydroxymethyl)glutathione + NAD+ <=> S-Formylglutathione + NADH + H+ (R06983, EC 1.1.1.284). Catalysed by S-(hydroxymethyl)glutathione dehydrogenase / alcohol dehydrogenase: STMDT12_C16460.
- S-Formylglutathione <=> Formate. S-Formylglutathione + H2O <=> Formate + Glutathione (R00527, EC 3.1.2.12). Catalysed by S-formylglutathione hydrolase: STMDT12_C22150.
- D-Gluconic acid <=> 6-Phospho-D-gluconate. ATP + D-Gluconic acid <=> ADP + 6-Phospho-D-gluconate (R01737, EC 2.7.1.12). Catalysed by gluconokinase: gntK (STMDT12_C35960), idnK (STMDT12_C46130).
- D-Gluconic acid <=> 2-Keto-D-gluconic acid. D-Gluconic acid + NADP+ <=> 2-Keto-D-gluconic acid + NADPH + H+ (R01739, EC 1.1.1.215). Catalysed by glyoxylate/hydroxypyruvate/2-ketogluconate reductase: STMDT12_C37030.
- 2-Dehydro-3-deoxy-D-gluconate <=> (4S)-4,6-Dihydroxy-2,5-dioxohexanoate. 2-Dehydro-3-deoxy-D-gluconate + NAD+ <=> (4S)-4,6-Dihydroxy-2,5-dioxohexanoate + NADH + H+ (R01542, EC 1.1.1.127). Catalysed by 2-dehydro-3-deoxy-D-gluconate 5-dehydrogenase: STMDT12_C30670.
- L-Aspartate 4-semialdehyde <=> (2S,4S)-4-Hydroxy-2,3,4,5-tetrahydrodipicolinate. L-Aspartate 4-semialdehyde + Pyruvate <=> (2S,4S)-4-Hydroxy-2,3,4,5-tetrahydrodipicolinate + H2O (R10147, EC 4.3.3.7). Catalysed by 4-hydroxy-tetrahydrodipicolinate synthase: STMDT12_C25080.
- 3-Hydroxypimeloyl-CoA <=> 3-Oxopimeloyl-CoA. 3-Hydroxypimeloyl-CoA + NAD+ <=> 3-Oxopimeloyl-CoA + NADH + H+ (R05305, EC 1.1.1.35). Catalysed by 3-hydroxyacyl-CoA dehydrogenase / enoyl-CoA hydratase / 3-hydroxybutyryl-CoA epimerase: fadJ; 3-hydroxyacyl-CoA dehydrogenase / enoyl-CoA hydratase / 3-hydroxybutyryl-CoA epimerase / enoyl-CoA isomerase: fadB.
- 3-Oxopimeloyl-CoA <=> Glutaryl-CoA. 3-Oxopimeloyl-CoA + CoA <=> Glutaryl-CoA + Acetyl-CoA (R05586, EC 2.3.1.16). Catalysed by acetyl-CoA acyltransferase: fadI, fadA.
- 5-Hydroxyisourate <=> 5-Hydroxy-2-oxo-4-ureido-2,5-dihydro-1H-imidazole-5-carboxylate. 5-Hydroxyisourate + H2O <=> 5-Hydroxy-2-oxo-4-ureido-2,5-dihydro-1H-imidazole-5-carboxylate (R06601, EC 3.5.2.17). Catalysed by 5-hydroxyisourate hydrolase: STMDT12_C11160.
- (S)-Allantoin <=> Allantoate. (S)-Allantoin + H2O <=> Allantoate (R02425, EC 3.5.2.5). Catalysed by allantoinase: STMDT12_C05870.
- Ammonia <=> L-Glutamine. ATP + L-Glutamate + Ammonia <=> ADP + Orthophosphate + L-Glutamine (R00253, EC 6.3.1.2). Catalysed by glutamine synthetase: glnA (STMDT12_C41510).
- (S)-Ureidoglycolate <=> Oxalureate. (S)-Ureidoglycolate + NAD+ <=> Oxalureate + NADH + H+ (R02935, EC 1.1.1.350). Catalysed by ureidoglycolate dehydrogenase (NAD+): STMDT12_C05920.
- (S)-Ureidoglycolate <=> Oxalureate. (S)-Ureidoglycolate + NADP+ <=> Oxalureate + NADPH + H+ (R02936, EC 1.1.1.154). Catalysed by ureidoglycolate dehydrogenase (NAD+): STMDT12_C05920.
- Allantoate <=> (S)-Ureidoglycine. Allantoate + H2O <=> (S)-Ureidoglycine + Ammonia + CO2 (R02423, EC 3.5.3.9). Catalysed by allantoate deiminase: STMDT12_C05910.
- (S)-Ureidoglycine <=> (S)-Ureidoglycolate. (S)-Ureidoglycine + H2O <=> (S)-Ureidoglycolate + Ammonia (R05554, EC 3.5.3.26). Catalysed by (S)-ureidoglycine aminohydrolase: STMDT12_C05900.
- Dimethyl sulfide <=> Dimethyl sulfoxide. Dimethyl sulfide + Menaquinone + H2O <=> Dimethyl sulfoxide + Menaquinol (R09501, EC 1.8.5.3). Catalysed by anaerobic dimethyl sulfoxide reductase subunit A: STMDT12_C09830, STMDT12_C44370; anaerobic dimethyl sulfoxide reductase subunit B: STMDT12_C09840, STMDT12_C15110, STMDT12_C44380; anaerobic dimethyl sulfoxide reductase subunit C: STMDT12_C09850, STMDT12_C44390.
- 3'-Phosphoadenylyl sulfate <=> Adenylyl sulfate. 3'-Phosphoadenylyl sulfate + H2O <=> Adenylyl sulfate + Orthophosphate (R00508, EC 3.1.3.7). Catalysed by 3'(2'), 5'-bisphosphate nucleotidase: STMDT12_C45320.
- O-Succinyl-L-homoserine + Hydrogen sulfide <=> L-Homocysteine + Succinate (R01288, EC 2.5.1.48). Catalysed by cystathionine gamma-synthase: STMDT12_C42480.
- Thiosulfate <=> Sulfite. Thiosulfate + Cyanide ion <=> Sulfite + Thiocyanate (R01931, EC 2.8.1.1). Catalysed by thiosulfate/3-mercaptopyruvate sulfurtransferase: sseA (STMDT12_C25510); thiosulfate sulfurtransferase: glpE (STMDT12_C35800); thiosulfate sulfurtransferase: STMDT12_C17080.
- Thiosulfate <=> Hydrogen sulfide. Thiosulfate + Menaquinol <=> Sulfite + Hydrogen sulfide + Menaquinone (R10149, EC 1.8.5.5). Catalysed by thiosulfate reductase / polysulfide reductase chain A: STMDT12_C20870; thiosulfate reductase electron transport protein: STMDT12_C20860; thiosulfate reductase cytochrome b subunit: STMDT12_C20850.
- Thiosulfate <=> Tetrathionate. Tetrathionate + 2 e- <=> 2 Thiosulfate (R10150). Catalysed by tetrathionate reductase subunit A: STMDT12_C13990; tetrathionate reductase subunit B: STMDT12_C14010; tetrathionate reductase subunit C: STMDT12_C14000.
- Carbamoyl phosphate <=> Ammonia + CO2. ATP + Ammonia + HCO3- <=> ADP + Carbamoyl phosphate + H2O (R00150, EC 2.7.2.2). Catalysed by carbamate kinase: STMDT12_C05960, STMDT12_C45940.
- D-Glucose 1-phosphate <=> UDP-glucose. UTP + D-Glucose 1-phosphate <=> Diphosphate + UDP-glucose (R00289, EC 2.7.7.9). Catalysed by UTP--glucose-1-phosphate uridylyltransferase: STMDT12_C17740, STMDT12_C21200.
- UDP-glucose <=> UDP-glucuronate. UDP-glucose + H2O + 2 NAD+ <=> UDP-glucuronate + 2 NADH + 2 H+ (R00286, EC 1.1.1.22). Catalysed by UDPglucose 6-dehydrogenase: STMDT12_C21020.
- O-Phospho-L-serine <=> L-Serine. O-Phospho-L-serine + H2O <=> L-Serine + Orthophosphate (R00582, EC 3.1.3.3). Catalysed by phosphoserine phosphatase: serB (STMDT12_C47030).
- (R)-Lactate <=> Pyruvate. (R)-Lactate + NAD+ <=> Pyruvate + NADH + H+ (R00704, EC 1.1.1.28). Catalysed by D-lactate dehydrogenase (quinone): STMDT12_C21890; D-lactate dehydrogenase: STMDT12_C16670.
- Ethanol <=> Acetaldehyde. Ethanol + NADP+ <=> Acetaldehyde + NADPH + H+ (R00746, EC 1.1.1.2). Catalysed by alcohol/geraniol dehydrogenase (NADP+): STMDT12_C46140.
- Ethanol <=> Acetaldehyde. Ethanol + NAD+ <=> Acetaldehyde + NADH + H+ (R00754, EC 1.1.1.1). Catalysed by S-(hydroxymethyl)glutathione dehydrogenase / alcohol dehydrogenase: STMDT12_C16460; alcohol dehydrogenase: STMDT12_C24800; acetaldehyde dehydrogenase / alcohol dehydrogenase: STMDT12_C17710; alcohol dehydrogenase, propanol-preferring: STMDT12_C15860; alcohol dehydrogenase: STMDT12_C41900.
- D-Fructose 1-phosphate <=> Glycerone phosphate. D-Fructose 1-phosphate <=> Glycerone phosphate + D-Glyceraldehyde (R02568, EC 4.1.2.13). Catalysed by fructose-bisphosphate aldolase, class II: STMDT12_C31210; fructose-bisphosphate aldolase, class I: STMDT12_C21620.
- D-Glucose 1-phosphate <=> alpha-D-Glucose. D-Glucose 1-phosphate + H2O <=> alpha-D-Glucose + Orthophosphate (R00947, EC 3.1.3.10). Catalysed by glucose-1-phosphatase: STMDT12_C11370; glucose-1-phosphatase: STMDT12_C41690.
- alpha-D-Glucose <=> beta-D-Glucose (R01602, EC 5.1.3.3). Catalysed by aldose 1-epimerase: galM (STMDT12_C08260).
- beta-D-Glucose <=> beta-D-Glucose 6-phosphate. ATP + beta-D-Glucose <=> ADP + beta-D-Glucose 6-phosphate (R01600, EC 2.7.1.2). Catalysed by glucokinase: glk (STMDT12_C24260).
- alpha-D-Glucose <=> alpha-D-Glucose 6-phosphate. ATP + alpha-D-Glucose <=> ADP + alpha-D-Glucose 6-phosphate (R01786, EC 2.7.1.2). Catalysed by glucokinase: glk.
- D-Glucose 1-phosphate <=> alpha-D-Glucose 6-phosphate (R00959, EC 5.4.2.2). Catalysed by phosphoglucomutase: STMDT12_C07540.
- Butanal <=> Butanoyl-CoA. Butanal + CoA + NAD+ <=> Butanoyl-CoA + NADH + H+ (R01172, EC 1.2.1.10). Catalysed by acetaldehyde dehydrogenase / alcohol dehydrogenase: STMDT12_C17710.
- myo-Inositol <=> 2,4,6/3,5-Pentahydroxycyclohexanone. myo-Inositol + NAD+ <=> 2,4,6/3,5-Pentahydroxycyclohexanone + NADH + H+ (R01183, EC 1.1.1.18). Catalysed by myo-inositol 2-dehydrogenase / D-chiro-inositol 1-dehydrogenase: STMDT12_C45540, STMDT12_C45600.
- 2,4,6/3,5-Pentahydroxycyclohexanone <=> 3D-3,5/4-Trihydroxycyclohexane-1,2-dione. 2,4,6/3,5-Pentahydroxycyclohexanone <=> 3D-3,5/4-Trihydroxycyclohexane-1,2-dione + H2O (R02782, EC 4.2.1.44). Catalysed by inosose dehydratase: STMDT12_C45530.
- 3D-3,5/4-Trihydroxycyclohexane-1,2-dione <=> 5-Deoxy-D-glucuronate. 3D-3,5/4-Trihydroxycyclohexane-1,2-dione + H2O <=> 5-Deoxy-D-glucuronate (R08603, EC 3.7.1.22). Catalysed by 3D-(3,5/4)-trihydroxycyclohexane-1,2-dione acylhydrolase (decyclizing): STMDT12_C45590.
- 5-Deoxy-D-glucuronate <=> 2-Deoxy-5-keto-D-gluconic acid (R08503, EC 5.3.1.30). Catalysed by 5-deoxy-glucuronate isomerase: STMDT12_C45500.
- 2-Deoxy-5-keto-D-gluconic acid <=> 2-Deoxy-5-keto-D-gluconic acid 6-phosphate. 2-Deoxy-5-keto-D-gluconic acid + ATP <=> 2-Deoxy-5-keto-D-gluconic acid 6-phosphate + ADP (R05661, EC 2.7.1.92). Catalysed by 5-dehydro-2-deoxygluconokinase: STMDT12_C45580.
- Benzoyl phosphate <=> Benzoate. Benzoyl phosphate + H2O <=> Benzoate + Orthophosphate (R01421, EC 3.6.1.7). Catalysed by acylphosphatase: STMDT12_C11060.
- D-Glucuronate <=> D-Fructuronate (R01482, EC 5.3.1.12). Catalysed by glucuronate isomerase: STMDT12_C31920.
- Pyridoxamine <=> Pyridoxal. Pyridoxamine + H2O + Oxygen <=> Pyridoxal + Ammonia + Hydrogen peroxide (R01710, EC 1.4.3.5). Catalysed by pyridoxamine 5'-phosphate oxidase: STMDT12_C14620.
- Pyridoxine <=> Pyridoxal. Pyridoxine + Oxygen <=> Pyridoxal + Hydrogen peroxide (R01711, EC 1.4.3.5). Catalysed by pyridoxamine 5'-phosphate oxidase: STMDT12_C14620.
- L-Homoserine <=> O-Phospho-L-homoserine. ATP + L-Homoserine <=> ADP + O-Phospho-L-homoserine (R01771, EC 2.7.1.39). Catalysed by homoserine kinase: STMDT12_C00020.
- O-Phospho-L-homoserine <=> L-Threonine. O-Phospho-L-homoserine + H2O <=> L-Threonine + Orthophosphate (R01466, EC 4.2.3.1). Catalysed by threonine synthase: STMDT12_C00030.
- L-Threonine <=> Glycine. L-Threonine <=> Glycine + Acetaldehyde (R00751, EC 4.1.2.48). Catalysed by threonine aldolase: STMDT12_C09550.
- L-Homoserine <=> L-Aspartate 4-semialdehyde. L-Homoserine + NAD+ <=> L-Aspartate 4-semialdehyde + NADH + H+ (R01773, EC 1.1.1.3). Catalysed by bifunctional aspartokinase / homoserine dehydrogenase 1: thrA; bifunctional aspartokinase / homoserine dehydrogenase 2: metL.
- L-Homoserine <=> L-Aspartate 4-semialdehyde. L-Homoserine + NADP+ <=> L-Aspartate 4-semialdehyde + NADPH + H+ (R01775, EC 1.1.1.3). Catalysed by bifunctional aspartokinase / homoserine dehydrogenase 1: thrA; bifunctional aspartokinase / homoserine dehydrogenase 2: metL.
- L-Homoserine <=> O-Succinyl-L-homoserine. Succinyl-CoA + L-Homoserine <=> CoA + O-Succinyl-L-homoserine (R01777, EC 2.3.1.46). Catalysed by homoserine O-succinyltransferase/O-acetyltransferase: STMDT12_C43150.
- Pectin <=> Pectate. Pectin + n H2O <=> n Methanol + Pectate (R02362, EC 3.1.1.11). Catalysed by pectinesterase: STMDT12_C08390.
- L-Rhamnose <=> L-Rhamnulose (R02437, EC 5.3.1.14). Catalysed by L-rhamnose isomerase: STMDT12_C41920.
- L-Rhamnulose <=> L-Rhamnulose 1-phosphate. ATP + L-Rhamnulose <=> ADP + L-Rhamnulose 1-phosphate (R03014, EC 2.7.1.5). Catalysed by rhamnulokinase: rhaB (STMDT12_C41930).
- L-Rhamnulose 1-phosphate <=> (S)-Lactaldehyde + Glycerone phosphate. L-Rhamnulose 1-phosphate <=> Glycerone phosphate + (S)-Lactaldehyde (R02263, EC 4.1.2.19). Catalysed by rhamnulose-1-phosphate aldolase: STMDT12_C41910.
- L-Rhamnonate <=> 2-Dehydro-3-deoxy-L-rhamnonate. L-Rhamnonate <=> 2-Dehydro-3-deoxy-L-rhamnonate + H2O (R03774, EC 4.2.1.90). Catalysed by L-rhamnonate dehydratase: STMDT12_C23120.
- 2-Dehydro-3-deoxy-L-rhamnonate <=> (S)-Lactaldehyde. 2-Dehydro-3-deoxy-L-rhamnonate <=> (S)-Lactaldehyde + Pyruvate (R02261, EC 4.1.2.53). Catalysed by 2-dehydro-3-deoxy-L-rhamnonate aldolase: STMDT12_C23100.
- D-Mannonate <=> D-Fructuronate. D-Mannonate + NAD+ <=> D-Fructuronate + NADH + H+ (R02454, EC 1.1.1.57). Catalysed by fructuronate reductase: STMDT12_C15230, STMDT12_C31910.
- Trimethylamine N-oxide <=> Trimethylamine. Trimethylamine + 2 Ferricytochrome c + H2O <=> Trimethylamine N-oxide + 2 Ferrocytochrome c + 2 H+ (R02560, EC 1.7.2.3). Catalysed by trimethylamine-N-oxide reductase (cytochrome c): STMDT12_C39820.
- 4-Hydroxyphenylacetate <=> 3,4-Dihydroxyphenylacetate. 4-Hydroxyphenylacetate + Oxygen + NADH + H+ <=> 3,4-Dihydroxyphenylacetate + NAD+ + H2O (R02698, EC 1.14.14.9). Catalysed by 4-hydroxyphenylacetate 3-monooxygenase: STMDT12_C11180; flavin reductase (NADH): STMDT12_C11170.
- N-Succinyl-LL-2,6-diaminoheptanedioate <=> LL-2,6-Diaminoheptanedioate. N-Succinyl-LL-2,6-diaminoheptanedioate + H2O <=> Succinate + LL-2,6-Diaminoheptanedioate (R02734, EC 3.5.1.18). Catalysed by succinyl-diaminopimelate desuccinylase: STMDT12_C25020.
- LL-2,6-Diaminoheptanedioate <=> meso-2,6-Diaminoheptanedioate (R02735, EC 5.1.1.7). Catalysed by diaminopimelate epimerase: dapF (STMDT12_C40960).
- meso-2,6-Diaminoheptanedioate <=> L-Lysine. meso-2,6-Diaminoheptanedioate <=> L-Lysine + CO2 (R00451, EC 4.1.1.20). Catalysed by diaminopimelate decarboxylase: STMDT12_C30630.
- Oxamate + Carbamoyl phosphate <=> Oxalureate. Carbamoyl phosphate + Oxamate <=> Orthophosphate + Oxalureate (R02937, EC 2.1.3.5). Catalysed by oxamate carbamoyltransferase subunit AllF: STMDT12_C05930; oxamate carbamoyltransferase subunit AllG: STMDT12_C05940; oxamate carbamoyltransferase subunit AllH: STMDT12_C05950.
- L-Fucose <=> L-Fuculose (R03163, EC 5.3.1.25, 5.3.1.3). Catalysed by L-fucose/D-arabinose isomerase: fucI (STMDT12_C30280).
- L-Fuculose <=> L-Fuculose 1-phosphate. ATP + L-Fuculose <=> ADP + L-Fuculose 1-phosphate (R03241, EC 2.7.1.51). Catalysed by L-fuculokinase: STMDT12_C30290.
- L-Fuculose 1-phosphate <=> (S)-Lactaldehyde + Glycerone phosphate. L-Fuculose 1-phosphate <=> Glycerone phosphate + (S)-Lactaldehyde (R02262, EC 4.1.2.17). Catalysed by L-fuculose-phosphate aldolase: STMDT12_C30260.
- D-Fructose <=> D-Fructose 1-phosphate. Protein N(pi)-phospho-L-histidine + D-Fructose <=> Protein histidine + D-Fructose 1-phosphate (R03232, EC 2.7.1.202). Catalysed by fructose PTS system EIIBC or EIIC component: STMDT12_C22250, STMDT12_C33120, STMDT12_C40200.
- Geraniol <=> Geranial. Geraniol + NADP+ <=> Geranial + NADPH + H+ (R03581, EC 1.1.1.183). Catalysed by alcohol/geraniol dehydrogenase (NADP+): STMDT12_C46140.
- 7-Methyl-3-oxo-6-octenoyl-CoA <=> 5-Methylhex-4-enoyl-CoA + Acetyl-CoA. 7-Methyl-3-oxo-6-octenoyl-CoA + CoA <=> 5-Methylhex-4-enoyl-CoA + Acetyl-CoA (R08091, EC 2.3.1.16). Catalysed by acetyl-CoA acyltransferase: fadI, fadA.
- (2E)-5-Methylhexa-2,4-dienoyl-CoA <=> 3-Hydroxy-5-methylhex-4-enoyl-CoA. (2E)-5-Methylhexa-2,4-dienoyl-CoA + H2O <=> 3-Hydroxy-5-methylhex-4-enoyl-CoA (R08093, EC 4.2.1.17). Catalysed by 3-hydroxyacyl-CoA dehydrogenase / enoyl-CoA hydratase / 3-hydroxybutyryl-CoA epimerase: fadJ; 3-hydroxyacyl-CoA dehydrogenase / enoyl-CoA hydratase / 3-hydroxybutyryl-CoA epimerase / enoyl-CoA isomerase: fadB.
- 3-Hydroxy-5-methylhex-4-enoyl-CoA <=> 5-Methyl-3-oxo-4-hexenoyl-CoA. 3-Hydroxy-5-methylhex-4-enoyl-CoA + NAD+ <=> 5-Methyl-3-oxo-4-hexenoyl-CoA + NADH + H+ (R08094, EC 1.1.1.35). Catalysed by 3-hydroxyacyl-CoA dehydrogenase / enoyl-CoA hydratase / 3-hydroxybutyryl-CoA epimerase: fadJ; 3-hydroxyacyl-CoA dehydrogenase / enoyl-CoA hydratase / 3-hydroxybutyryl-CoA epimerase / enoyl-CoA isomerase: fadB.
- 5-Methyl-3-oxo-4-hexenoyl-CoA <=> 3-Methylcrotonyl-CoA. 5-Methyl-3-oxo-4-hexenoyl-CoA + CoA <=> 3-Methylcrotonyl-CoA + Acetyl-CoA (R08095, EC 2.3.1.16). Catalysed by acetyl-CoA acyltransferase: fadI, fadA.
- 2-Aminoethylphosphonate <=> Phosphonoacetaldehyde. 2-Aminoethylphosphonate + Pyruvate <=> Phosphonoacetaldehyde + L-Alanine (R04152, EC 2.6.1.37). Catalysed by 2-aminoethylphosphonate-pyruvate transaminase: STMDT12_C04950.
- O-Phospho-L-serine <=> 3-Phosphonooxypyruvate. O-Phospho-L-serine + 2-Oxoglutarate <=> 3-Phosphonooxypyruvate + L-Glutamate (R04173, EC 2.6.1.52). Catalysed by phosphoserine aminotransferase: STMDT12_C09940.
- 2,3,4,5-Tetrahydrodipicolinate <=> (2S,4S)-4-Hydroxy-2,3,4,5-tetrahydrodipicolinate. 2,3,4,5-Tetrahydrodipicolinate + NAD+ + H2O <=> (2S,4S)-4-Hydroxy-2,3,4,5-tetrahydrodipicolinate + NADH + H+ (R04198, EC 1.17.1.8). Catalysed by 4-hydroxy-tetrahydrodipicolinate reductase: STMDT12_C00650.
- 2,3,4,5-Tetrahydrodipicolinate <=> (2S,4S)-4-Hydroxy-2,3,4,5-tetrahydrodipicolinate. 2,3,4,5-Tetrahydrodipicolinate + NADP+ + H2O <=> (2S,4S)-4-Hydroxy-2,3,4,5-tetrahydrodipicolinate + NADPH + H+ (R04199, EC 1.17.1.8). Catalysed by 4-hydroxy-tetrahydrodipicolinate reductase: STMDT12_C00650.
- Protoanemonin <=> cis-Acetylacrylate. Protoanemonin + H2O <=> cis-Acetylacrylate (R05510, EC 3.1.1.45). Catalysed by carboxymethylenebutenolidase: STMDT12_C41170.
- 2,3,4,5-Tetrahydrodipicolinate <=> N-Succinyl-2-L-amino-6-oxoheptanedioate. Succinyl-CoA + 2,3,4,5-Tetrahydrodipicolinate + H2O <=> CoA + N-Succinyl-2-L-amino-6-oxoheptanedioate (R04365, EC 2.3.1.117). Catalysed by 2,3,4,5-tetrahydropyridine-2,6-dicarboxylate N-succinyltransferase: dapD (STMDT12_C02140).
- N-Succinyl-LL-2,6-diaminoheptanedioate <=> N-Succinyl-2-L-amino-6-oxoheptanedioate. N-Succinyl-LL-2,6-diaminoheptanedioate + 2-Oxoglutarate <=> N-Succinyl-2-L-amino-6-oxoheptanedioate + L-Glutamate (R04475, EC 2.6.1.17). Catalysed by acetylornithine/N-succinyldiaminopimelate aminotransferase: argD (STMDT12_C35230).
- cis-4-Carboxymethylenebut-2-en-4-olide <=> 2-Maleylacetate. cis-4-Carboxymethylenebut-2-en-4-olide + H2O <=> 2-Maleylacetate (R03893, EC 3.1.1.45). Catalysed by carboxymethylenebutenolidase: STMDT12_C41170.
- Chloroacetic acid <=> Glycolate. Chloroacetic acid + H2O <=> Glycolate + Hydrochloric acid (R05287, EC 3.8.1.3). Catalysed by haloacetate dehalogenase: STMDT12_C03960.
- trans-3-Chloro-2-propene-1-ol <=> trans-3-Chloroallyl aldehyde. trans-3-Chloro-2-propene-1-ol + NAD+ <=> trans-3-Chloroallyl aldehyde + NADH + H+ (R05233, EC 1.1.1.1). Catalysed by S-(hydroxymethyl)glutathione dehydrogenase / alcohol dehydrogenase: STMDT12_C16460; acetaldehyde dehydrogenase / alcohol dehydrogenase: STMDT12_C17710; alcohol dehydrogenase, propanol-preferring: STMDT12_C15860; alcohol dehydrogenase: STMDT12_C41900.
- cis-3-Chloro-2-propene-1-ol <=> cis-3-Chloroallyl aldehyde. cis-3-Chloro-2-propene-1-ol + NAD+ <=> cis-3-Chloroallyl aldehyde + NADH + H+ (R05234, EC 1.1.1.1). Catalysed by S-(hydroxymethyl)glutathione dehydrogenase / alcohol dehydrogenase: STMDT12_C16460; acetaldehyde dehydrogenase / alcohol dehydrogenase: STMDT12_C17710; alcohol dehydrogenase, propanol-preferring: STMDT12_C15860; alcohol dehydrogenase: STMDT12_C41900.
- Phenylacetaldehyde <=> Phenylacetic acid. Phenylacetaldehyde + NAD+ + H2O <=> Phenylacetic acid + NADH + H+ (R02536, EC 1.2.1.39). Catalysed by phenylacetaldehyde dehydrogenase: STMDT12_C31830.
- Benzoylacetyl-CoA <=> Benzoyl-CoA. Benzoylacetyl-CoA + CoA <=> Benzoyl-CoA + Acetyl-CoA (R05506, EC 2.3.1.16). Catalysed by acetyl-CoA acyltransferase: fadI, fadA.
- cis-2-Chloro-4-carboxymethylenebut-2-en-1,4-olide <=> 2-Chloromaleylacetate. cis-2-Chloro-4-carboxymethylenebut-2-en-1,4-olide + H2O <=> 2-Chloromaleylacetate (R05511, EC 3.1.1.45). Catalysed by carboxymethylenebutenolidase: STMDT12_C41170.
- trans-4-Carboxymethylenebut-2-en-4-olide <=> 2-Maleylacetate. trans-4-Carboxymethylenebut-2-en-4-olide + H2O <=> 2-Maleylacetate (R06838, EC 3.1.1.45). Catalysed by carboxymethylenebutenolidase: STMDT12_C41170.
- D-Mannonate <=> 2-Dehydro-3-deoxy-D-gluconate. D-Mannonate <=> 2-Dehydro-3-deoxy-D-gluconate + H2O (R05606, EC 4.2.1.8). Catalysed by mannonate dehydratase: STMDT12_C31900; mannonate dehydratase: STMDT12_C15190.
- 2,5-Dichloro-carboxymethylenebut-2-en-4-olide <=> 2,5-Dichloro-4-oxohex-2-enedioate. 2,5-Dichloro-carboxymethylenebut-2-en-4-olide + H2O <=> 2,5-Dichloro-4-oxohex-2-enedioate (R06835, EC 3.1.1.45). Catalysed by carboxymethylenebutenolidase: STMDT12_C41170.
- 1-Hydroxymethylnaphthalene <=> 1-Naphthaldehyde. 1-Hydroxymethylnaphthalene + NAD+ <=> 1-Naphthaldehyde + NADH + H+ (R06917, EC 1.1.1.1). Catalysed by S-(hydroxymethyl)glutathione dehydrogenase / alcohol dehydrogenase: STMDT12_C16460; acetaldehyde dehydrogenase / alcohol dehydrogenase: STMDT12_C17710; alcohol dehydrogenase, propanol-preferring: STMDT12_C15860; alcohol dehydrogenase: STMDT12_C41900.
- (2-Naphthyl)methanol <=> 2-Naphthaldehyde. (2-Naphthyl)methanol + NAD+ <=> 2-Naphthaldehyde + NADH + H+ (R06927, EC 1.1.1.1). Catalysed by S-(hydroxymethyl)glutathione dehydrogenase / alcohol dehydrogenase: STMDT12_C16460; acetaldehyde dehydrogenase / alcohol dehydrogenase: STMDT12_C17710; alcohol dehydrogenase, propanol-preferring: STMDT12_C15860; alcohol dehydrogenase: STMDT12_C41900.
- 3-Hydroxy-5-oxohexanoate <=> 3-Hydroxy-5-oxohexanoyl-CoA. 3-Hydroxy-5-oxohexanoate + Acetyl-CoA <=> 3-Hydroxy-5-oxohexanoyl-CoA + Acetate (R07832, EC 2.8.3.8). Catalysed by acetate CoA-transferase: STMDT12_C13740.
- Trinitrotoluene <=> 4-Hydroxylamino-2,6-dinitrotoluene. Trinitrotoluene + 2 NADPH + 2 H+ <=> 4-Hydroxylamino-2,6-dinitrotoluene + 2 NADP+ + H2O (R08014, EC 1.-.-.-). Catalysed by nitroreductase / dihydropteridine reductase: STMDT12_C06400.
- 2,4-Diamino-6-nitrotoluene <=> 2,4-Diamino-6-hydroxylaminotoluene (R08034, EC 1.12.99.6). Catalysed by hydrogenase large subunit: STMDT12_C15530, STMDT12_C18080, STMDT12_C32020; hydrogenase small subunit: STMDT12_C15540, STMDT12_C18070, STMDT12_C32050.
- Trinitrotoluene <=> 4-Hydroxylamino-2,6-dinitrotoluene. Trinitrotoluene + 2 NADH + 2 H+ <=> 4-Hydroxylamino-2,6-dinitrotoluene + 2 NAD+ + H2O (R08017, EC 1.-.-.-). Catalysed by nitroreductase / dihydropteridine reductase: STMDT12_C06400.
- Trinitrotoluene <=> 2-Hydroxylamino-4,6-dinitrotoluene. Trinitrotoluene + 2 NADH + 2 H+ <=> 2-Hydroxylamino-4,6-dinitrotoluene + 2 NAD+ + H2O (R08042, EC 1.-.-.-). Catalysed by nitroreductase / dihydropteridine reductase: STMDT12_C06400.
- Nerol <=> cis-Citral. Nerol + NADP+ <=> cis-Citral + NADPH + H+ (R08083, EC 1.1.1.183). Catalysed by alcohol/geraniol dehydrogenase (NADP+): STMDT12_C46140.
- 5-Fluoromuconolactone <=> 2-Maleylacetate. 5-Fluoromuconolactone + H2O <=> 2-Maleylacetate + Hydrofluoric acid (R08120, EC 3.1.1.45). Catalysed by carboxymethylenebutenolidase: STMDT12_C41170.
- 4-Fluoromuconolactone <=> 2-Maleylacetate. 4-Fluoromuconolactone + H2O <=> 2-Maleylacetate + Hydrofluoric acid (R08121, EC 3.1.1.45). Catalysed by carboxymethylenebutenolidase: STMDT12_C41170.
- 2,3,5-Trichlorodienelactone <=> 2,3,5-Trichloromaleylacetate. 2,3,5-Trichlorodienelactone + H2O <=> 2,3,5-Trichloromaleylacetate (R09136, EC 3.1.1.45). Catalysed by carboxymethylenebutenolidase: STMDT12_C41170.
- 3-Chloro-2-methyldienelactone <=> 3-Chloro-2-methylmaleylacetate. 3-Chloro-2-methyldienelactone + H2O <=> 3-Chloro-2-methylmaleylacetate (R09220, EC 3.1.1.45). Catalysed by carboxymethylenebutenolidase: STMDT12_C41170.
- 2-Chloro-5-methyl-cis-dienelactone <=> 2-Chloro-5-methylmaleylacetate. 2-Chloro-5-methyl-cis-dienelactone + H2O <=> 2-Chloro-5-methylmaleylacetate (R09222, EC 3.1.1.45). Catalysed by carboxymethylenebutenolidase: STMDT12_C41170.
- 1D-chiro-Inositol <=> 1-Keto-D-chiro-inositol. 1D-chiro-Inositol + NAD+ <=> 1-Keto-D-chiro-inositol + NADH + H+ (R09951, EC 1.1.1.369). Catalysed by myo-inositol 2-dehydrogenase / D-chiro-inositol 1-dehydrogenase: STMDT12_C45540, STMDT12_C45600.
- 1-Keto-D-chiro-inositol <=> 2,4,6/3,5-Pentahydroxycyclohexanone (R09952, EC 5.3.99.11). Catalysed by 2-keto-myo-inositol isomerase: STMDT12_C45560, STMDT12_C45620.
- 2-Amino-2-deoxy-D-gluconate <=> D-Glucosaminate-6-phosphate. 2-Amino-2-deoxy-D-gluconate + Protein N(pi)-phospho-L-histidine <=> D-Glucosaminate-6-phosphate + Protein histidine (R10407, EC 2.7.1.203). Catalysed by D-glucosaminate PTS system EIIA component: STMDT12_C38290; D-glucosaminate PTS system EIIB component: STMDT12_C38280; D-glucosaminate PTS system EIIC component: STMDT12_C38270; D-glucosaminate PTS system EIID component: STMDT12_C38260.
- D-Glucosaminate-6-phosphate <=> 2-Dehydro-3-deoxy-6-phospho-D-gluconate. D-Glucosaminate-6-phosphate <=> 2-Dehydro-3-deoxy-6-phospho-D-gluconate + Ammonia (R10408, EC 4.3.1.29). Catalysed by D-glucosaminate-6-phosphate ammonia-lyase: STMDT12_C38250.
- 3,24-Dioxocholest-4-en-26-oyl-CoA <=> 3-Oxochol-4-en-24-oyl-CoA. 3,24-Dioxocholest-4-en-26-oyl-CoA + CoA <=> 3-Oxochol-4-en-24-oyl-CoA + Propanoyl-CoA (R13467, EC 2.3.1.16). Catalysed by acetyl-CoA acyltransferase: fadI, fadA.
- 3,22-Dioxochol-4-en-24-oyl-CoA <=> 3-Oxopregnene-20-carboxyl-CoA. 3,22-Dioxochol-4-en-24-oyl-CoA + CoA <=> 3-Oxopregnene-20-carboxyl-CoA + Acetyl-CoA (R13471, EC 2.3.1.16). Catalysed by acetyl-CoA acyltransferase: fadI, fadA.
- 3-[(3aS,4S,5R,7aS)-5-Hydroxy-7a-methyl-1-oxooctahydro-1H-inden-4-yl]-3-oxopropanoyl-CoA <=> (3aS,4S,5R,7aS)-5-Hydroxy-7a-methyl-1-oxooctahydro-1H-indene-4-carboxyl-CoA + Acetyl-CoA. 3-[(3aS,4S,5R,7aS)-5-Hydroxy-7a-methyl-1-oxooctahydro-1H-inden-4-yl]-3-oxopropanoyl-CoA + CoA <=> (3aS,4S,5R,7aS)-5-Hydroxy-7a-methyl-1-oxooctahydro-1H-indene-4-carboxyl-CoA + Acetyl-CoA (R13479, EC 2.3.1.16). Catalysed by acetyl-CoA acyltransferase: fadI, fadA.
- 9-Carboxy-6-methyl-3,7-dioxononanoyl-CoA <=> 7-Carboxy-4-methyl-5-oxoheptanoyl-CoA. 9-Carboxy-6-methyl-3,7-dioxononanoyl-CoA + CoA <=> 7-Carboxy-4-methyl-5-oxoheptanoyl-CoA + Acetyl-CoA (R13483, EC 2.3.1.16). Catalysed by acetyl-CoA acyltransferase: fadI, fadA.

Other genes on the map
- STMDT12_C30680: 5-keto-4-deoxyuronate isomerase [K01815; EC 5.3.1.17]
- STMDT12_C30300: L-fucose mutarotase [K02431; EC 5.1.3.29]
- STMDT12_C39830: cytochrome c-type protein [K03532]
- torD (STMDT12_C39810): chaperone protein TorD [K03533]

Modules complete in this genome
- Formaldehyde assimilation, ribulose monophosphate pathway (M00345)
- Pentose phosphate pathway (Pentose phosphate cycle) (M00004)
- Pentose phosphate pathway, oxidative phase, glucose-6P => ribulose-5P (M00006)
- Pentose phosphate pathway, non-oxidative phase, fructose-6P => ribose-5P (M00007)
- Entner-Doudoroff pathway, glucose-6P => glyceraldehyde-3P + pyruvate (M00008)
- Assimilatory sulfate reduction, sulfate => H2S (M00176)
- Homoprotocatechuate degradation, homoprotocatechuate => 2-oxohept-3-enedioate (M00533)
- Ascorbate degradation, ascorbate => D-xylulose-5P (M00550)
- Dissimilatory nitrate reduction, nitrate => ammonia (M00530)
- Phosphate acetyltransferase-acetate kinase pathway, acetyl-CoA => acetate (M00579)
- Pentose phosphate pathway, archaea, fructose-6P => ribose-5P (M00580)
- CAM (Crassulacean acid metabolism), dark (M00168)
- Lysine degradation, bacteria, L-lysine => succinate (M00956)
- Methylcitrate cycle (M00982)

Related pathways
- Glycolysis / Gluconeogenesis; Citrate cycle (TCA cycle); Pentose phosphate pathway; Fructose and mannose metabolism; Ascorbate and aldarate metabolism; Purine metabolism; Glycine, serine and threonine metabolism; Lysine biosynthesis; Lysine degradation; Tyrosine metabolism; Phenylalanine metabolism; Chlorocyclohexane and chlorobenzene degradation; Benzoate degradation; Fluorobenzoate degradation; Phosphonate and phosphinate metabolism; Inositol phosphate metabolism; Pyruvate metabolism; Toluene degradation; Chloroalkane and chloroalkene degradation; Naphthalene degradation; Aminobenzoate degradation; Glyoxylate and dicarboxylate metabolism; Nitrotoluene degradation; Styrene degradation; Methane metabolism; Carbon fixation by Calvin cycle; Other carbon fixation pathways; Vitamin B6 metabolism; Nicotinate and nicotinamide metabolism; Pinene, camphor and geraniol degradation; Nitrogen metabolism; Sulfur metabolism; Caprolactam degradation
